Glycine and Serine Metabolism in Rothia mucilaginosa DY 18
Subsystem of EMBL GEMs Rothia mucilaginosa DY 18, a genome-scale metabolic model of Rothia mucilaginosa DY 18. It holds 7 reactions and 6 genes.
The model file names no subsystems; reactions are grouped by the subsystem or pathway that their identifiers have in BiGG, VMH, KEGG or MetaCyc, so a group may be only a fragment of its pathway.

1. Alanine glyoxylate aminotransferase  irreversible, EC 2.6.1.44
   L-Alanine + Glyoxylate <-> Glycine + Pyruvate  (cytosol)

2. Glycine hydroxymethyltransferase, reversible, EC 2.1.2.1
   L-Serine + 5,6,7,8-Tetrahydrofolate <-> Glycine + H2O + 5,10-Methylenetetrahydrofolate  (cytosol)
   Genes: WP_012904094.1

3. D-serine dehydrogenase
   NADP+ + D-Serine <-> 2-Aminomalonate semialdehyde + H+ + NADPH  (cytosol)
   Genes: WP_012903389.1

4. L-serine dehydrogenase, EC 1.1.1.276
   NADP+ + L-Serine <-> 2-Aminomalonate semialdehyde + H+ + NADPH  (cytosol)
   Genes: WP_012902968.1 or WP_012903389.1

5. Phosphoserine phosphatase (L-serine), EC 3.1.3.3
   H2O + O-Phospho-L-serine -> Phosphate + L-Serine  (cytosol)
   Genes: WP_012904166.1

6. L-serine deaminase, EC 4.3.1.19
   L-Serine -> Ammonium + Pyruvate  (cytosol)
   Genes: WP_044150728.1 or WP_052265069.1

7. D-serine deaminase, EC 4.3.1.18
   D-Serine -> Ammonium + Pyruvate  (cytosol)
   Genes: WP_052265069.1

Genes: WP_012903389.1, WP_012904094.1, WP_012902968.1, WP_012904166.1, WP_052265069.1, WP_044150728.1